filtered-Reactions.tbl (DriesClose/Validation-PaRMMoSaHN): glycolysis III (from glucose)
Organism: an organism or community that the file does not name
39 reactions and 13 genes.

1. 2-phospho-D-glycerate hydro-lyase (phosphoenolpyruvate-forming) (rxn00459_c0), EC 4.2.1.11
   2-Phospho-D-glycerate <-> H2O + Phosphoenolpyruvate  (cytosol)
   Genes: BCPNCO_03815

2. ATP:pyruvate 2-O-phosphotransferase (rxn00148_c0), EC 2.7.1.40
   H+ + ADP + Phosphoenolpyruvate -> Pyruvate + ATP  (cytosol)
   Genes: BCPNCO_02830 or BCPNCO_05470

3. GTP:pyruvate 2-O-phosphotransferase (rxn00304_c0), EC 2.7.1.40
   H+ + Phosphoenolpyruvate + GDP -> Pyruvate + GTP  (cytosol)
   Genes: BCPNCO_02830 or BCPNCO_05470

4. CTP:pyruvate 2-O-phosphotransferase (rxn00411_c0), EC 2.7.1.40
   H+ + Phosphoenolpyruvate + CDP -> Pyruvate + CTP  (cytosol)
   Genes: BCPNCO_02830 or BCPNCO_05470

5. CTP:D-fructose-6-phosphate 1-phosphotransferase (rxn00554_c0), EC 2.7.1.11
   CTP + D-fructose-6-phosphate -> H+ + CDP + D-fructose-1,6-bisphosphate  (cytosol)
   Genes: BCPNCO_02825

6. D-fructose-1,6-bisphosphate D-glyceraldehyde-3-phosphate-lyase (glycerone-phosphate-forming) (rxn00786_c0), EC 4.1.2.13, 4.1.2.7
   D-fructose-1,6-bisphosphate <-> Glycerone-phosphate + Glyceraldehyde3-phosphate  (cytosol)
   Genes: BCPNCO_04390 or BCPNCO_19440

7. D-glyceraldehyde-3-phosphate aldose-ketose-isomerase (rxn00747_c0), EC 5.3.1.1
   Glyceraldehyde3-phosphate <-> Glycerone-phosphate  (cytosol)
   Genes: BCPNCO_03805

8. Sedoheptulose 1,7-bisphosphate D-glyceraldehyde-3-phosphate-lyase (rxn01334_c0), EC 4.1.2.13, 4.1.2.7
   Sedoheptulose 1,7-bisphosphate <-> Glycerone-phosphate + D-Erythrose4-phosphate  (cytosol)
   Genes: BCPNCO_04390 or BCPNCO_19440

9. D-Fructose 1-phosphate D-glyceraldehyde-3-phosphate-lyase (rxn01870_c0), EC 4.1.2.13, 4.1.2.7
   D-fructose-1-phosphate <-> Glycerone-phosphate + D-Glyceraldehyde  (cytosol)
   Genes: BCPNCO_04390 or BCPNCO_19440

10. beta-D-fructose-1,6-bisphosphate D-glyceraldehyde-3-phosphate-lyase (glycerone-phosphate-forming) (rxn15116_c0), EC 4.1.2.13, 4.1.2.7
   1,6-di-O-phosphonato-beta-D-fructofuranose <-> Glycerone-phosphate + Glyceraldehyde3-phosphate  (cytosol)
   Genes: BCPNCO_04390 or BCPNCO_19440

11. D-Glyceraldehyde-3-phosphate:NAD+ oxidoreductase(phosphorylating) (rxn00781_c0), EC 1.2.1.12
   Phosphate + NAD + Glyceraldehyde3-phosphate <-> H+ + NADH + 1,3-Bisphospho-D-glycerate  (cytosol)
   Genes: BCPNCO_03795

12. ATP:3-phospho-D-glycerate 1-phosphotransferase (rxn01100_c0), EC 2.7.2.3
   ATP + 3-Phosphoglycerate <-> ADP + 1,3-Bisphospho-D-glycerate  (cytosol)
   Genes: BCPNCO_03800

13. CTP:Sedoheptulose 7-phosphate 1-phosphotransferase (rxn01346_c0), EC 2.7.1.11
   CTP + Sedoheptulose7-phosphate -> H+ + CDP + Sedoheptulose 1,7-bisphosphate  (cytosol)
   Genes: BCPNCO_02825

14. CTP:D-Tagatose 6-phosphate 1-phosphotransferase (rxn02315_c0), EC 2.7.1.11
   CTP + D-Tagatose 6-phosphate -> H+ + CDP + D-Tagatose 1,6-biphosphate  (cytosol)
   Genes: BCPNCO_02825

15. CTP:D-fructose-6-phosphate 1-phosphotransferase (rxn15063_c0), EC 2.7.1.11
   CTP + 6-O-phosphonato-beta-D-fructofuranose -> H+ + CDP + 1,6-di-O-phosphonato-beta-D-fructofuranose  (cytosol)
   Genes: BCPNCO_02825

16. UTP:pyruvate 2-O-phosphotransferase (rxn00460_c0), EC 2.7.1.40
   H+ + UDP + Phosphoenolpyruvate -> Pyruvate + UTP  (cytosol)
   Genes: BCPNCO_02830 or BCPNCO_05470

17. UTP:D-fructose-6-phosphate 1-phosphotransferase (rxn00556_c0), EC 2.7.1.11
   UTP + D-fructose-6-phosphate -> H+ + UDP + D-fructose-1,6-bisphosphate  (cytosol)
   Genes: BCPNCO_02825

18. UTP:Sedoheptulose 7-phosphate 1-phosphotransferase (rxn01347_c0), EC 2.7.1.11
   UTP + Sedoheptulose7-phosphate -> H+ + UDP + Sedoheptulose 1,7-bisphosphate  (cytosol)
   Genes: BCPNCO_02825

19. UTP:D-Tagatose 6-phosphate 1-phosphotransferase (rxn02316_c0), EC 2.7.1.11
   UTP + D-Tagatose 6-phosphate -> H+ + UDP + D-Tagatose 1,6-biphosphate  (cytosol)
   Genes: BCPNCO_02825

20. UTP:D-fructose-6-phosphate 1-phosphotransferase (rxn15065_c0), EC 2.7.1.11
   UTP + 6-O-phosphonato-beta-D-fructofuranose -> H+ + UDP + 1,6-di-O-phosphonato-beta-D-fructofuranose  (cytosol)
   Genes: BCPNCO_02825

21. ITP:pyruvate 2-O-phosphotransferase (rxn00517_c0), EC 2.7.1.40
   H+ + Phosphoenolpyruvate + IDP -> Pyruvate + ITP  (cytosol)
   Genes: BCPNCO_02830 or BCPNCO_05470

22. ITP:D-fructose-6-phosphate 1-phosphotransferase (rxn00557_c0), EC 2.7.1.11
   ITP + D-fructose-6-phosphate -> H+ + IDP + D-fructose-1,6-bisphosphate  (cytosol)
   Genes: BCPNCO_02825

23. ITP:Sedoheptulose 7-phosphate 1-phosphotransferase (rxn01348_c0), EC 2.7.1.11
   ITP + Sedoheptulose7-phosphate -> H+ + IDP + Sedoheptulose 1,7-bisphosphate  (cytosol)
   Genes: BCPNCO_02825

24. ITP:D-Tagatose 6-phosphate 1-phosphotransferase (rxn02317_c0), EC 2.7.1.11
   ITP + D-Tagatose 6-phosphate -> H+ + IDP + D-Tagatose 1,6-biphosphate  (cytosol)
   Genes: BCPNCO_02825

25. ITP:D-fructose-6-phosphate 1-phosphotransferase (rxn15066_c0), EC 2.7.1.11
   ITP + 6-O-phosphonato-beta-D-fructofuranose -> H+ + IDP + 1,6-di-O-phosphonato-beta-D-fructofuranose  (cytosol)
   Genes: BCPNCO_02825

26. dATP:pyruvate 2-O-phosphotransferase (rxn00840_c0), EC 2.7.1.40
   H+ + Phosphoenolpyruvate + dADP -> Pyruvate + dATP  (cytosol)
   Genes: BCPNCO_02830 or BCPNCO_05470

27. dGTP:pyruvate 2-O-phosphotransferase (rxn01354_c0), EC 2.7.1.40
   H+ + Phosphoenolpyruvate + dGDP -> Pyruvate + dGTP  (cytosol)
   Genes: BCPNCO_02830 or BCPNCO_05470

28. NTP:pyruvate O2-phosphotransferase (rxn01667_c0), EC 2.7.1.40
   H+ + Phosphoenolpyruvate + NDP -> Pyruvate + NTP  (cytosol)
   Genes: BCPNCO_02830 or BCPNCO_05470

29. D-glucose-6-phosphate aldose-ketose-isomerase (rxn00558_c0), EC 5.3.1.9
   D-glucose-6-phosphate <-> D-fructose-6-phosphate  (cytosol)
   Genes: BCPNCO_13750

30. ATP:D-fructose-6-phosphate 1-phosphotransferase (rxn00545_c0), EC 2.7.1.11
   ATP + D-fructose-6-phosphate -> H+ + ADP + D-fructose-1,6-bisphosphate  (cytosol)
   Genes: BCPNCO_02825

31. beta-D-Glucose 6-phosphate ketol-isomerase (rxn02380_c0), EC 5.3.1.9
   beta-D-Glucose 6-phosphate <-> D-fructose-6-phosphate  (cytosol)
   Genes: BCPNCO_13750

32. 2,3-bisphospho-D-glycerate 2-phosphohydrolase (rxn01104_c0), EC 5.4.2.11, 3.1.3.13
   H2O + DPG -> Phosphate + 2 H+ + 3-Phosphoglycerate  (cytosol)
   Genes: BCPNCO_14045

33. 2-Phospho-D-glycerate 2,3-phosphomutase (rxn01106_c0), EC 5.4.2.12
   2-Phospho-D-glycerate <-> 3-Phosphoglycerate  (cytosol)
   Genes: BCPNCO_03810 or BCPNCO_14045

34. ATP:Sedoheptulose 7-phosphate 1-phosphotransferase (rxn01343_c0), EC 2.7.1.11
   ATP + Sedoheptulose7-phosphate -> H+ + ADP + Sedoheptulose 1,7-bisphosphate  (cytosol)
   Genes: BCPNCO_02825

35. alpha-D-Glucose 6-phosphate ketol-isomerase (rxn01977_c0), EC 5.3.1.9
   D-glucose-6-phosphate <-> beta-D-Glucose 6-phosphate  (cytosol)
   Genes: BCPNCO_13750

36. ATP:D-tagatose-6-phosphate 1-phosphotransferase (rxn02314_c0), EC 2.7.1.11
   ATP + D-Tagatose 6-phosphate -> H+ + ADP + D-Tagatose 1,6-biphosphate  (cytosol)
   Genes: BCPNCO_02825 or BCPNCO_15085

37. 3-Phospho-D-erythronate hydro-lyase (rxn02936_c0), EC 4.2.1.11
   3-Phospho-D-erythronate <-> H2O + Phosphoenol-4-deoxy-3-tetrulosonate  (cytosol)
   Genes: BCPNCO_03815

38. alpha-D-Glucose 6-phosphate ketol-isomerase (rxn15364_c0), EC 5.3.1.9
   6-O-phosphonato-alpha-D-glucopyranose <-> 6-O-phosphonato-beta-D-fructofuranose  (cytosol)
   Genes: BCPNCO_13750

39. ATP:D-fructose-6-phosphate 1-phosphotransferase (rxn15493_c0), EC 2.7.1.11
   ATP + 6-O-phosphonato-beta-D-fructofuranose -> H+ + ADP + 1,6-di-O-phosphonato-beta-D-fructofuranose  (cytosol)
   Genes: BCPNCO_02825